Selenoamino acid metabolism in Proteus mirabilis ATCC 29906
Subsystem of AGORA2 Proteus mirabilis ATCC 29906, a genome-scale metabolic model of Proteus mirabilis ATCC 29906, version 2.01. It holds 3 reactions and 3 genes.
Reactions are grouped by the subsystem they have in other AGORA2 strains.

1. Se-Adenosylselenohomocysteine Hydrolase (SEAHCYSHYD), EC 3.3.1.1
   H2O + Se-Adenosylselenohomocysteine -> Adenosine + Selenohomocysteine  (cytoplasm)
   Genes: g.2021.peg.1989

2. Selanocystathionine Beta-Synthase (SELCYSTS), EC 4.2.1.22
   Selenohomocysteine + L-serine -> H2O + Selenocystathionine  (cytoplasm)
   Genes: g.2021.peg.339

3. Selenophosphate Synthase (SELNPS), EC 2.7.9.3
   ATP + H2O + Selenide -> AMP + phosphate + Selenophosphate  (cytoplasm)
   Genes: g.2021.peg.2682